# Citrate cycle (TCA cycle) - Sphingobacterium sp. 21
KEGG pathway shg00020
Organism: Sphingobacterium sp. 21 (Prokaryotes > Bacteria > Bacteroidota > Sphingobacterium)
The steps and any description are KEGG's general ones. This genome's genes are matched to them by orthology.
Class: Metabolism > Carbohydrate metabolism

The citrate cycle (TCA cycle, Krebs cycle) is an important aerobic pathway for the final steps of the oxidation of carbohydrates and fatty acids. The cycle starts with acetyl-CoA, the activated form of acetate, derived from glycolysis and pyruvate oxidation for carbohydrates and from beta oxidation of fatty acids. The two-carbon acetyl group in acetyl-CoA is transferred to the four-carbon compound of oxaloacetate to form the six-carbon compound of citrate. In a series of reactions two carbons in citrate are oxidized to CO2 and the reaction pathway supplies NADH for use in the oxidative phosphorylation and other metabolic processes. The pathway also supplies important precursor metabolites including 2-oxoglutarate. At the end of the cycle the remaining four-carbon part is transformed back to oxaloacetate. According to the genome sequence data, many organisms seem to lack genes for the full cycle, but contain genes for specific segments.

## Citrate cycle (TCA cycle, Krebs cycle) (module M00009, complete in this genome)
1) Acetyl-CoA + Oxaloacetate <=> Citrate. Citrate + CoA <=> Acetyl-CoA + H2O + Oxaloacetate (R00351, EC 2.3.3.1, 2.3.3.5). Catalysed by citrate synthase: Sph21_3626; 2-methylcitrate synthase: Sph21_4145.
2) Citrate <=> Isocitrate. Citrate <=> cis-Aconitate + H2O (R01325, EC 4.2.1.3). Catalysed by aconitate hydratase: Sph21_0046, Sph21_2236. Then: Isocitrate <=> cis-Aconitate + H2O (R01900, EC 4.2.1.3). Catalysed by aconitate hydratase: Sph21_0046, Sph21_2236. Alternatively: Citrate <=> Isocitrate (R01324, EC 4.2.1.3). Catalysed by aconitate hydratase: Sph21_0046, Sph21_2236.
3) Isocitrate => 2-Oxoglutarate. Isocitrate + NADP+ <=> Oxalosuccinate + NADPH + H+ (R01899, EC 1.1.1.42). Catalysed by isocitrate dehydrogenase: Sph21_0366, Sph21_3146. Then: Oxalosuccinate <=> 2-Oxoglutarate + CO2 (R00268, EC 1.1.1.42). Catalysed by isocitrate dehydrogenase: Sph21_0366, Sph21_3146. Alternatively: Isocitrate + NADP+ <=> 2-Oxoglutarate + CO2 + NADPH + H+ (R00267, EC 1.1.1.42). Catalysed by isocitrate dehydrogenase: Sph21_0366, Sph21_3146.
4) 2-Oxoglutarate + Enzyme N6-(lipoyl)lysine => [Dihydrolipoyllysine-residue succinyltransferase] S-succinyldihydrolipoyllysine. 2-Oxoglutarate + Thiamin diphosphate <=> 3-Carboxy-1-hydroxypropyl-ThPP + CO2 (R00621, EC 1.2.4.2). Catalysed by 2-oxoglutarate dehydrogenase E1 component: Sph21_1684. Then: 3-Carboxy-1-hydroxypropyl-ThPP + Enzyme N6-(lipoyl)lysine <=> [Dihydrolipoyllysine-residue succinyltransferase] S-succinyldihydrolipoyllysine + Thiamin diphosphate (R03316, EC 1.2.4.2). Catalysed by 2-oxoglutarate dehydrogenase E1 component: Sph21_1684. Alternatively: 2-Oxoglutarate + Enzyme N6-(lipoyl)lysine <=> [Dihydrolipoyllysine-residue succinyltransferase] S-succinyldihydrolipoyllysine + CO2 (R01700, EC 1.2.4.2). Catalysed by 2-oxoglutarate dehydrogenase E1 component: Sph21_1684.
5) [Dihydrolipoyllysine-residue succinyltransferase] S-succinyldihydrolipoyllysine <=> Succinyl-CoA + Enzyme N6-(dihydrolipoyl)lysine. Succinyl-CoA + Enzyme N6-(dihydrolipoyl)lysine <=> CoA + [Dihydrolipoyllysine-residue succinyltransferase] S-succinyldihydrolipoyllysine (R02570, EC 2.3.1.61). Catalysed by 2-oxoglutarate dehydrogenase E2 component (dihydrolipoamide succinyltransferase): Sph21_1685, Sph21_2539.
6) Enzyme N6-(dihydrolipoyl)lysine <=> Enzyme N6-(lipoyl)lysine. Enzyme N6-(dihydrolipoyl)lysine + NAD+ <=> Enzyme N6-(lipoyl)lysine + NADH + H+ (R07618, EC 1.8.1.4). Catalysed by dihydrolipoyl dehydrogenase: Sph21_1690, Sph21_3439.
7) Succinyl-CoA <=> Succinate. ATP + Succinate + CoA <=> ADP + Orthophosphate + Succinyl-CoA (R00405, EC 6.2.1.5). Catalysed by succinyl-CoA synthetase alpha subunit: Sph21_2418; succinyl-CoA synthetase beta subunit: Sph21_3338. Alternatively: Succinyl-CoA + Acetate <=> Acetyl-CoA + Succinate (R10343, EC 2.8.3.18). Catalysed by succinyl-CoA:acetate CoA-transferase: Sph21_1710.
8) Succinate <=> Fumarate. Quinone + Succinate <=> Hydroquinone + Fumarate (R02164, EC 1.3.5.1). Catalysed by succinate dehydrogenase flavoprotein subunit: Sph21_1404; succinate dehydrogenase iron-sulfur subunit: Sph21_1403; succinate dehydrogenase cytochrome b subunit: Sph21_1405, Sph21_4874.
9) Fumarate <=> (S)-Malate. (S)-Malate <=> Fumarate + H2O (R01082, EC 4.2.1.2). Catalysed by fumarate hydratase, class II: Sph21_1523.
10) (S)-Malate => Oxaloacetate. (S)-Malate + NAD+ <=> Oxaloacetate + NADH + H+ (R00342, EC 1.1.1.37). Catalysed by malate dehydrogenase: Sph21_3933. Alternatively: (S)-Malate + Quinone <=> Oxaloacetate + Hydroquinone (R00361, EC 1.1.5.4). Catalysed by malate dehydrogenase (quinone): Sph21_2252.

## Pyruvate oxidation, pyruvate => acetyl-CoA (module M00307, complete in this genome)
1) Pyruvate + Thiamin diphosphate => 2-(alpha-Hydroxyethyl)thiamine diphosphate. Pyruvate + Thiamin diphosphate <=> 2-(alpha-Hydroxyethyl)thiamine diphosphate + CO2 (R00014, EC 1.2.4.1). Catalysed by pyruvate dehydrogenase E1 component subunit alpha: Sph21_1149; pyruvate dehydrogenase E1 component subunit beta: Sph21_1309.
2) 2-(alpha-Hydroxyethyl)thiamine diphosphate + Enzyme N6-(lipoyl)lysine <=> [Dihydrolipoyllysine-residue acetyltransferase] S-acetyldihydrolipoyllysine + Thiamin diphosphate (R03270, EC 1.2.4.1). Catalysed by pyruvate dehydrogenase E1 component subunit alpha: Sph21_1149; pyruvate dehydrogenase E1 component subunit beta: Sph21_1309.
3) [Dihydrolipoyllysine-residue acetyltransferase] S-acetyldihydrolipoyllysine <=> Acetyl-CoA + Enzyme N6-(dihydrolipoyl)lysine. Acetyl-CoA + Enzyme N6-(dihydrolipoyl)lysine <=> CoA + [Dihydrolipoyllysine-residue acetyltransferase] S-acetyldihydrolipoyllysine (R02569, EC 2.3.1.12). Catalysed by pyruvate dehydrogenase E2 component (dihydrolipoyllysine-residue acetyltransferase): Sph21_1150.
  Alternative to steps 1-3: Pyruvate => Acetyl-CoA. Pyruvate + CoA + NAD+ <=> Acetyl-CoA + CO2 + NADH + H+ (R00209, EC 1.2.1.104). Catalysed by pyruvate dehydrogenase E1 component subunit alpha: Sph21_1149; pyruvate dehydrogenase E1 component subunit beta: Sph21_1309; dihydrolipoyl dehydrogenase: Sph21_1690, Sph21_3439; pyruvate dehydrogenase E2 component (dihydrolipoyllysine-residue acetyltransferase): Sph21_1150.
4) Enzyme N6-(dihydrolipoyl)lysine <=> Enzyme N6-(lipoyl)lysine. Reaction R07618 (Sph21_1690, Sph21_3439), as in step 6 of module M00009.

## Further reactions
  Oxaloacetate => Phosphoenolpyruvate. ATP + Oxaloacetate <=> ADP + Phosphoenolpyruvate + CO2 (R00341, EC 4.1.1.49). Catalysed by phosphoenolpyruvate carboxykinase (ATP): Sph21_3016.

## Modules complete in this genome
  Citrate cycle, first carbon oxidation, oxaloacetate => 2-oxoglutarate (M00010)
  Citrate cycle, second carbon oxidation, 2-oxoglutarate => oxaloacetate (M00011)
  Gluconeogenesis, oxaloacetate => fructose-6P (M00003)
  Citrate cycle (TCA cycle, Krebs cycle) (M00009)
  Pyruvate oxidation, pyruvate => acetyl-CoA (M00307)
  Methylcitrate cycle (M00982)
